S99_minglc_871_04-11-2021 (andreas-wagner-uzh/community-assembly-2022): Reactions with no subsystem (part 3 of 3)
Organism: an organism or community that the file does not name
729 reactions.

reaction | equation | compartment | EC | gene rule | PMID
Ribonucleoside-triphosphate reductase (GTP) (flavodoxin) | GTP + 2 H+ + 2 flxr → H2O + dGTP + 2 flxso | cytosol | - | - | -
Ribonucleoside-triphosphate reductase (UTP) (flavodoxin) | UTP + 2 H+ + 2 flxr → H2O + dutp + 2 flxso | cytosol | - | - | -
ijo1366_ECOLI_723_DUTPDP | H2O + dutp → PPi + H+ + dump | cytosol | - | - | -
ECOLI_478_URIDK2r | ATP + dump ⇌ ADP + dudp | cytosol | - | - | -
ijo1366_ECOLI_477_NDPK6 | ATP + dudp ⇌ ADP + dutp | cytosol | - | - | -
ijo1366_ECOLI_753_FBA | D-fructose-1,6-bisphosphate ⇌ Glycerone-phosphate + DL-Glyceraldehyde 3-phosphate | cytosol | - | - | -
ijo1366_ECOLI_688_QULNS | Glycerone-phosphate + iasp → 2 H2O + Phosphate + quln | cytosol | - | - | -
ijo1366_ECOLI_33_NNDPR | 2 H+ + PRPP + quln → CO2 + PPi + Nicotinate ribonucleotide | cytosol | - | - | -
ijo1366_ECOLI_519_NNATr | ATP + H+ + Nicotinate ribonucleotide ⇌ PPi + dnad | cytosol | - | - | -
ijo1366_ECOLI_777_GAPD | NAD + Phosphate + DL-Glyceraldehyde 3-phosphate ⇌ NADH + H+ + 1,3-Bisphospho-D-glycerate | cytosol | - | - | -
ijo1366_ECOLI_728_TKT2 | D-Xylulose5-phosphate + D-Erythrose4-phosphate ⇌ D-fructose-6-phosphate + DL-Glyceraldehyde 3-phosphate | cytosol | - | - | -
ijo1366_ECOLI_786_TRE6PS | udpg + D-glucose-6-phosphate → udp + H+ + tre6p | cytosol | - | - | -
ijo1366_ECOLI_1026_TRE6PH | H2O + tre6p → D-Glucose + D-glucose-6-phosphate | cytosol | - | - | -
Uracil-5-carboxylate carboxy-lyase | Uracil 5-carboxylate → CO2 + ura | cytosol | - | - | -
ECOLI_1141_S7PI | C00281 → gmhep7p | cytosol | - | - | -
ijo1366_ECOLI_939_HKNDDH | H2O + hkndd → Succinate + H+ + op4en | cytosol | - | - | -
ijo1366_ECOLI_812_GGPTRCO | H2O + O2 + Gamma-glutamyl-putrescine → H2O2 + NH3 + Gamma-glutamyl-gamma-butyraldehyde | cytosol | - | - | -
ijo1366_ECOLI_811_GGGABADr | H2O + NADP + Gamma-glutamyl-gamma-butyraldehyde ⇌ NADPH + 2 H+ + Gamma-glutamyl-gamma aminobutyric acid | cytosol | - | - | -
ijo1366_ECOLI_1094_METSOXR1 | trdrd + metsox-S-L → H2O + L-Methionine + trdox | cytosol | - | - | -
ijo1366_ECOLI_1075_LYXI | lyx-L → xylu-L | cytosol | - | - | -
ijo1366_ECOLI_1018_FFSD | H2O + suc6p → D-glucose-6-phosphate + fru | cytosol | - | - | -
rxn12188 | H2O + D-fructose-1-phosphate ⇌ Phosphate + fru | cytosol | - | - | -
ijo1366_ECOLI_489_HEX7 | ATP + fru → ADP + H+ + D-fructose-6-phosphate | cytosol | - | - | -
ijo1366_ECOLI_1123_PUNP7 | Phosphate + xtsn ⇌ xan + r1p | cytosol | - | - | -
2,3-dehydroadipyl-CoA hydratase | H2O + 23dhacoa ⇌ 3hadpcoa | cytosol | - | - | -
3-hydroxyadipyl-CoA dehydrogenase (NAD+) | NAD + 3hadpcoa ⇌ NADH + H+ + oxadpcoa | cytosol | - | - | -
ijo1366_R00829 | CoA + oxadpcoa → Acetyl-CoA + Succinyl-CoA | cytosol | - | - | -
NADPH:hydrogen-peroxide oxidoreductase | NADPH + H2O2 + H+ → 2 H2O + NADP | cytosol | - | - | -
L-Threonine racemase | L-Threonine ⇌ D-Threonine | cytosol | - | - | -
ijo1366_ECOLI_813_GALT1 | udpg + Glucosyl-inner core oligosaccharide lipid A → udp + H+ + Galactosyl-glucosyl-inner core oligosaccharide lipid A | cytosol | - | - | -
ijo1366_ECOLI_780_GPDDA2 | H2O + g3pe → H+ + Glycerol-3-phosphate + etha | cytosol | - | - | -
Acyl-phosphate:glycerol-3-phosphate acyltransferase (C18:1) | Glycerol-3-phosphate + Octadecanoyl-phosphate (n-C18:1) → 1-octadec-11-enoyl-sn-glycerol 3-phosphate + Phosphate + H+ | cytosol | - | - | -
ijo1366_ECOLI_843_G3PD5 | Glycerol-3-phosphate + Q → Glycerone-phosphate + QH2 | cytosol | - | - | -
Ethanolamine:oxygen oxidoreductase (deaminating) | H2O + O2 + etha ⇌ NH3 + H2O2 + gcald | cytosol | - | - | -
ijo1366_ECOLI_65_DHBD | NAD + 23ddhb ⇌ NADH + H+ + 23dhb | cytosol | - | - | -
NADPH:N-hydroxy-2-acetamidofluorene N-oxidoreductase | H2O + NADP + 2-Acetamidofluorene ⇌ NADPH + H+ + N-Hydroxy-2-acetamidofluorene | cytosol | - | - | -
ijo1366_ECOLI_49_DAGK141 | 1,2-Diacyl-sn-glycerol (ditetradec-7-enoyl, n-C14:1) + ATP → ADP + H+ + 1,2-ditetradec-7-enoyl-sn-glycerol 3-phosphate | cytosol | - | - | -
4,4-Dimethyl-5alpha-cholest-7-en-3beta-ol,hydrogen-donor:oxygen | NADH + O2 + H+ + 4,4-Dimethyl-5alpha-cholest-7-en-3beta-ol ⇌ H2O + NAD + 4beta-Hydroxymethyl-4alpha-methyl-5alpha-cholest-7-en-3beta-ol | cytosol | - | - | -
4,4-dimethyl-5a-cholest-7-en-3b-ol,hydrogen-donor:oxygen | NADH + O2 + H+ + 4beta-Hydroxymethyl-4alpha-methyl-5alpha-cholest-7-en-3beta-ol ⇌ 2 H2O + NAD + 3beta-Hydroxy-4beta-methyl-5alpha-cholest-7-ene-4alpha-carbaldehyde | cytosol | - | - | -
3beta-hydroxy-4beta-methyl-5alpha-cholest-7-ene-4alpha- | NADH + O2 + H+ + 3beta-Hydroxy-4beta-methyl-5alpha-cholest-7-ene-4alpha-carbaldehyde ⇌ H2O + NAD + 3beta-Hydroxy-4beta-methyl-5alpha-cholest-7-ene-4alpha-carboxylate | cytosol | - | - | -
4,4-dimethyl-5a-cholest-7-en-3b-ol,hydrogen-donor:oxygen | NADPH + O2 + H+ + 4beta-Hydroxymethyl-4alpha-methyl-5alpha-cholest-7-en-3beta-ol ⇌ 2 H2O + NADP + 3beta-Hydroxy-4beta-methyl-5alpha-cholest-7-ene-4alpha-carbaldehyde | cytosol | - | - | -
ijo1366_ECOLI_359_AGMT | H2O + agm → urea + Putrescine | cytosol | - | - | -
Carbamoyl-phosphate:putrescine carbamoyltransferase | Putrescine + cbp ⇌ Phosphate + N-Carbamoylputrescine | cytosol | - | - | -
3-cis-2-trans-enoyl-CoA isomerase | Tetradecenoyl-CoA (n-C14:1CoA) ⇌ (2E)-Tetradecenoyl-CoA | cytosol | - | - | -
Cobinamide adenyltransferase | ATP + H+ + cbi ⇌ Triphosphate + adocbi | cytosol | - | - | -
ECOLI_449_CBIAT | ATP + H+ + cbi ⇌ C03279 + adocbi | cytosol | - | - | -
ECOLI_450_CBLAT | ATP + H+ + cbl1 ⇌ adocbl + C03279 | cytosol | - | - | -
ijo1366_ECOLI_161_LPLIPAL2A180 | 2-octadecanoyl-sn-glycerol 3-phosphate + H2O → 2 H+ + Glycerol-3-phosphate + ocdca | cytosol | - | - | -
ijo1366_ECOLI_444_ASAD | NADP + Phosphate + aspsa ⇌ NADPH + H+ + 4-Phospho-L-aspartate | cytosol | - | - | -
ijo1366_ECOLI_436_ASPK | ATP + L-Aspartate ⇌ ADP + 4-Phospho-L-aspartate | cytosol | - | - | -
ijo1366_ECOLI_1144_SERD_D | ser-D → Pyruvate + NH3 | cytosol | - | - | -
ijo1366_ECOLI_638_CRNCDH | L-Carnitinyl-CoA ⇌ H2O + Crotonobetainyl-CoA | cytosol | - | - | -
ijo1366_ECOLI_570_NDPK2 | ATP + udp ⇌ ADP + UTP | cytosol | - | - | -
4,5-dihydroxy-2,3-pentanedione cyclization (spontaneous) | dhptd → (2R,4S)-2-methyl-2,4-dihydroxydihydrofuran-3-one | cytosol | - | - | -
ijo1366_ECOLI_973_ALDD3y | H2O + NADP + Propanal → NADPH + 2 H+ + ppa | cytosol | - | - | -
ijo1366_ECOLI_347_RNDR1b | ADP + Glutaredoxin (reduced) → H2O + dadp + Glutaredoxin (oxidized) | cytosol | - | - | -
Pregnenolone:NADP+ 3-oxidoreductase | NADP + Pregnenolone ⇌ NADPH + H+ + Progesterone | cytosol | - | - | -
R04246 | CO2 + Ciliatine ⇌ Phosphonoalanine | cytosol | - | - | -
ijo1366_ECOLI_878_LCARS | NADH + H+ + lald-L ⇌ NAD + 12ppd-S | cytosol | - | - | -
ijo1366_ECOLI_1032_UPLA4FNF | H2O + Undecaprenyl phosphate-4-amino-4-formyl-L-arabinose → for + Undecaprenyl phosphate-4-amino-4-deoxy-L-arabinose | cytosol | - | - | -
ijo1366_ECOLI_452_CYTK1 | ATP + CMP ⇌ ADP + cdp | cytosol | - | - | -
4-Carboxy-2-hydroxy-cis,cis-muconate-6-semialdehyde:NADP+ | H2O + NADP + 4-Carboxy-2-hydroxymuconate semialdehyde → NADPH + H+ + 4-Carboxy-2-hydroxy-cis,cis-muconate | cytosol | - | - | -
ijo1366_ECOLI_893_NADH5 | NADH + H+ + Q → NAD + QH2 | cytosol | - | - | -
ijo1366_ECOLI_378_PANTS | ATP + ala-B + pant-R → PPi + AMP + H+ + pnto-R | cytosol | - | - | -
ijo1366_ECOLI_545_PNTK | ATP + pnto-R → ADP + H+ + 4-phosphopantothenate | cytosol | - | - | -
ECOLI_747_FECRMR1 | fadh2 + 2 fecrm → FAD + 2 Fe2+ + 2 H+ + 2 fecrm-un | cytosol | - | - | -
SUF [2Fe-2S] Synthesis | H2O + ATP + 2 Fe2+ + fadh2 + SufBCD scaffold complex + 2 SufSE with bound sulfur → ADP + Phosphate + FAD + 7 H+ + SufBCD with bound [2Fe-2S] cluster + 2 SufSE sulfur acceptor complex | cytosol | - | - | -
ijo1366_ECOLI_127_LPLIPAL2A120 | 2-dodecanoyl-sn-glycerol 3-phosphate + H2O → 2 H+ + Glycerol-3-phosphate + ddca | cytosol | - | - | -
ijo1366_ECOLI_81_2AGPEAT120 | 2-Acyl-sn-glycero-3-phosphoethanolamine (n-C12:0) + ATP + ddca → PPi + AMP + Phosphatidylethanolamine (didodecanoyl, n-C12:0) | cytosol | - | - | -
ijo1366_ECOLI_815_GLCRD | glcr → H2O + 5dh4dglc | cytosol | - | - | -
ADP:D-ribose-5-phosphate adenylyltransferase | ADP + ribose-5-phosphate ⇌ Phosphate + adprib | cytosol | - | - | -
ijo1366_ECOLI_730_ENTERES | 3 H2O + Enterochelin → 3 2,3-dihydroxybenzoylserine + 3 H+ | cytosol | - | - | -
1,2,3-Trihydroxybenzene:oxygen 1,2-oxidoreductase (decyclizing) | O2 + Pyrogallol ⇌ 4-Oxalocrotonate | cytosol | - | - | -
ijo1366_ECOLI_47_DAGK120 | 1,2-Diacyl-sn-glycerol (didodecanoyl, n-C12:0) + ATP → ADP + H+ + 1,2-didodecanoyl-sn-glycerol 3-phosphate | cytosol | - | - | -
R06511 | 3 Malonyl-CoA + Feruloyl-CoA ⇌ 4 CoA + 3 CO2 + Homoeriodictyol | cytosol | - | - | -
ijo1366_ECOLI_1092_MANAO | NAD + mana ⇌ NADH + H+ + fruur | cytosol | - | - | -
ijo1366_ECOLI_816_GUI1 | glcur ⇌ fruur | cytosol | - | - | -
rxn02841 | O2 + 2-Dehydro-D-glucose ⇌ H2O2 + 2-Dehydro-D-glucono-1,5-lactone | cytosol | - | - | -
ijo1366_ECOLI_580_ACOAD1f | FAD + btcoa ⇌ b2coa + fadh2 | cytosol | - | - | -
(S)-dihydroorotate:NADP+ oxidoreductase | NADP + dhor-S ⇌ NADPH + H+ + orot | cytosol | - | - | -
ijo1366_ECOLI_1114_ORPT | PPi + orot5p ⇌ PRPP + orot | cytosol | - | - | -
ijo1366_ECOLI_548_ATPPRT | ATP + PRPP → PPi + prbatp | cytosol | - | - | -
ijo1366_ECOLI_1009_PRATPP | H2O + prbatp → PPi + H+ + prbamp | cytosol | - | - | -
ijo1366_ECOLI_1008_PRAMPC | H2O + prbamp → prfp | cytosol | - | - | -
ijo1366_ECOLI_1126_PRMICI | prfp ⇌ prlp | cytosol | - | - | -
ijo1366_ECOLI_527_NAMNPP | H2O + ATP + PRPP + Niacin → ADP + Phosphate + PPi + Nicotinate ribonucleotide | cytosol | - | - | -
ijo1366_ECOLI_414_ANPRT | anth + PRPP → PPi + pran | cytosol | - | - | -
ijo1366_ECOLI_1125_PRAIi | pran → 2cpr5p | cytosol | - | - | -
ijo1366_ECOLI_125_IGPS | H+ + 2cpr5p → H2O + CO2 + 3ig3p | cytosol | - | - | -
ijo1366_ECOLI_554_PRPPS | ATP + ribose-5-phosphate ⇌ AMP + H+ + PRPP | cytosol | - | - | -
ijo1366_ECOLI_740_ACOAD3f | FAD + occoa ⇌ fadh2 + oc2coa | cytosol | - | - | -
ijo1366_ECOLI_208_ECOAH3 | 3hocoa ⇌ H2O + oc2coa | cytosol | - | - | -
ijo1366_ECOLI_791_GALCTND | galctn-D → H2O + 2dh3dgal | cytosol | - | - | -
ijo1366_ECOLI_130_DDGALK | ATP + 2dh3dgal → ADP + H+ + 2-Dehydro-3-deoxy-D-galactonate 6-phosphate | cytosol | - | - | -
ijo1366_ECOLI_209_3HAD180 | (R)-3-Hydroxyoctadecanoyl-[acyl-carrier protein] → H2O + Trans-octadec-2-enoyl-[acyl-carrier protein] | cytosol | - | - | -
ijo1366_ECOLI_427_ASCBPL | H2O + L-ascorbate-6-phosphate → 3-keto-L-gulonate-6-phosphate + H+ | cytosol | - | - | -
rxn11556 | NADPH + O2 + H+ + Cholesterol ⇌ H2O + NADP + Cholesterol-5alpha,6alpha-epoxide | cytosol | - | - | -
ijo1366_ECOLI_490_FRULYSK | ATP + Fructoselysine → ADP + H+ + Fructoselysine Phosphate | cytosol | - | - | -
GTP:GTP guanylyltransferase | 2 GTP ⇌ PPi + gp4g | cytosol | - | - | -
ijo1366_ECOLI_852_GP4GH | H2O + gp4g → 2 gdp + 2 H+ | cytosol | - | - | -
ijo1366_ECOLI_179_IPPMIa | 3c2hmp ⇌ H2O + 2ippm | cytosol | - | - | -
21-Hydroxysteroid:NAD+ 21-oxidoreductase | NAD + Pregnan-21-ol ⇌ NADH + H+ + Pregnan-21-al | cytosol | - | - | -
(R)-Mevalonate:NADP+ oxidoreductase | NADP + Mevalonic acid ⇌ NADPH + H+ + Mevaldate | cytosol | - | - | -
ECOLI_207_HACD3i | NAD + 3hocoa → NADH + H+ + 3oocoa | cytosol | - | - | -
R05659 | 2-Inosose ⇌ H2O + D-2,3-Diketo 4-deoxy-epi-inositol | cytosol | - | - | -
L-Sorbose:NADP+ 5-oxidoreductase | NADP + L-Sorbose ⇌ NADPH + H+ + 5-Dehydro-D-fructose | cytosol | - | - | -
ijo1366_ECOLI_612_CDAPPA140 | H2O + CDP-1,2-ditetradecanoylglycerol → CMP + 2 H+ + 1,2-ditetradecanoyl-sn-glycerol 3-phosphate | cytosol | - | - | -
ijo1366_ijo1366_ECOLI_524_ATPM | H2O + ATP → ADP + Phosphate + H+ | cytosol | - | - | -
ijo1366_ECOLI_1033_UM4PCP | H2O + um4p → D-Alanine + ugmd | cytosol | - | - | -
ijo1366_ECOLI_690_DHCINDO | O2 + 2,3-dihydroxicinnamic acid → H+ + 2-hydroxy-6-ketononatrienedioate | cytosol | - | - | -
Diacetylchitobiose-6-phosphate hydrolase | H2O + Diacetylchitobiose-6-phosphate → N-Acetyl-D-glucosamine + acgam6p | cytosol | - | - | -
N-Acetyl-D-glucosamine:NAD+ 1-oxidoreductase | H2O + NAD + N-Acetyl-D-glucosamine ⇌ NADH + H+ + N-Acetyl-D-glucosaminate | cytosol | - | - | -
ijo1366_ECOLI_771_FCI | fuc-L ⇌ fcl-L | cytosol | - | - | -
ijo1366_ECOLI_1153_THRD_L | L-Threonine → 2-Oxobutyrate + NH3 | cytosol | - | - | -
ijo1366_ECOLI_509_GLYCK2 | ATP + glyc-R → ADP + H+ + 2pg | cytosol | - | - | -
ijo1366_ECOLI_173_ENO | 2pg ⇌ H2O + Phosphoenolpyruvate | cytosol | - | - | -
ijo1366_ECOLI_419_KDOPS | H2O + Phosphoenolpyruvate + ara5p → Phosphate + kdo8p | cytosol | - | - | -
ijo1366_ECOLI_950_KDOPP | H2O + kdo8p → Phosphate + KDO | cytosol | - | - | -
ijo1366_ECOLI_631_PPC | H2O + CO2 + Phosphoenolpyruvate → Phosphate + Oxaloacetate + H+ | cytosol | - | - | -
L-Aspartate:phenylpyruvate aminotransferase | L-Aspartate + phpyr ⇌ Oxaloacetate + L-Phenylalanine | cytosol | - | - | -
L-phenylalanine,tetrahydrobiopterin:oxygen | O2 + L-Phenylalanine + Tetrahydrobiopterin ⇌ L-Tyrosine + 4a-Hydroxytetrahydrobiopterin | cytosol | - | - | -
ijo1366_ECOLI_1118_PSCVT | Phosphoenolpyruvate + skm5p ⇌ Phosphate + 3psme | cytosol | - | - | -
ijo1366_ECOLI_244_CHORS | 3psme → Phosphate + chor | cytosol | - | - | -
ijo1366_ECOLI_619_CHORM | chor → pphn | cytosol | - | - | -
ijo1366_ECOLI_924_PPNDH | H+ + pphn → H2O + CO2 + phpyr | cytosol | - | - | -
ijo1366_ECOLI_617_CHRPL | chor → Pyruvate + 4hbz | cytosol | - | - | -
ijo1366_ECOLI_727_DDPA | H2O + Phosphoenolpyruvate + D-Erythrose4-phosphate → Phosphate + 2dda7p | cytosol | - | - | -
ijo1366_ECOLI_126_DHQS | 2dda7p → Phosphate + 3dhq | cytosol | - | - | -
ijo1366_ECOLI_183_DHQTi | 3dhq → H2O + 3dhsk | cytosol | - | - | -
ijo1366_ECOLI_184_SHK3Dr | NADPH + H+ + 3dhsk ⇌ NADP + skm | cytosol | - | - | -
ijo1366_ECOLI_561_SHKK | ATP + skm → ADP + H+ + skm5p | cytosol | - | - | -
ECOLI_1031_UDCPDP | H2O + C03543 → Phosphate + H+ + Undecaprenylphosphate | cytosol | - | - | -
ijo1366_ECOLI_613_PSSA140 | L-Serine + CDP-1,2-ditetradecanoylglycerol → CMP + H+ + Phosphatidylserine (ditetradecanoyl, n-C14:0) | cytosol | - | - | -
D-Arabinose:NAD+ 1-oxidoreductase | NAD + D-Arabinose ⇌ NADH + H+ + D-Arabinono-1,4-lactone | cytosol | - | - | -
ECOLI_240_KAT6 | CoA + 3otdcoa → Acetyl-CoA + ddcacoa | cytosol | - | - | -
2-Aminobenzoate carboxy-lyase | anth ⇌ CO2 + Aniline | cytosol | - | - | -
4-Aminobenzoate carboxy-lyase | 4abz ⇌ CO2 + Aniline | cytosol | - | - | -
lactaldehyde:NADP+ oxidoreductase | NADP + Lactaldehyde ⇌ NADPH + H+ + mthgxl | cytosol | - | - | -
ijo1366_ECOLI_889_LALDO2x | NADH + H+ + mthgxl → NAD + lald-D | cytosol | - | - | -
ijo1366_ECOLI_446_THRA2i | athr-L → Glycine + Acetaldehyde | cytosol | - | - | -
ijo1366_ECOLI_448_ADNCYC | ATP → PPi + camp | cytosol | - | - | -
ijo1366_ECOLI_262_PRASCS | ATP + L-Aspartate + 5aizc → ADP + Phosphate + H+ + 25aics | cytosol | - | - | -
ijo1366_ECOLI_3_PPBNGS | 2 5aop → 2 H2O + H+ + ppbng | cytosol | - | - | -
ijo1366_ECOLI_934_HMBS | H2O + 4 ppbng → Hydroxymethylbilane + 4 NH3 | cytosol | - | - | -
ijo1366_ECOLI_1048_UPP3S | Hydroxymethylbilane → H2O + UroporphyrinogenIII | cytosol | - | - | -
ijo1366_ECOLI_39_UPPDC1 | 4 H+ + UroporphyrinogenIII → 4 CO2 + cpppg3 | cytosol | - | - | -
ijo1366_ECOLI_635_CPPPGO | O2 + 2 H+ + cpppg3 → 2 H2O + 2 CO2 + pppg9 | cytosol | - | - | -
ijo1366_ECOLI_555_RBK_L1 | ATP + L-Ribulose → ADP + H+ + L-ribulose-5-phosphate | cytosol | - | - | -
ijo1366_ECOLI_595_PSSA120 | L-Serine + CDP-1,2-didodecanoylglycerol → CMP + H+ + Phosphatidylserine (didodecanoyl, n-C12:0) | cytosol | - | - | -
R08608 | L-Cysteine + IAOx N-oxide ⇌ H2O + S-(Indolylmethylthiohydroximoyl)-L-cysteine | cytosol | - | - | -
ECOLI_193_HACD4i | NAD + 3hdcoa → NADH + H+ + 3odcoa | cytosol | - | - | -
CoA:NAD+ oxidoreductase | NAD + 2 CoA ⇌ NADH + H+ + CoA-disulfide | cytosol | - | - | -
L-Carnitine hydro-lyase | H+ + crn ⇌ H2O + 4-(Trimethylammonio)but-2-enoate | cytosol | - | - | -
ijo1366_ECOLI_265_APRAUR | NADPH + H+ + 5apru → NADP + 5aprbu | cytosol | - | - | -
ijo1366_ECOLI_264_PMDPHT | H2O + 5aprbu → Phosphate + 4r5au | cytosol | - | - | -
ijo1366_ECOLI_261_RBFSa | 4r5au + db4p → 2 H2O + Phosphate + dmlz | cytosol | - | - | -
ijo1366_ECOLI_19_RBFSb | 2 dmlz → Riboflavin + 4r5au | cytosol | - | - | -
ijo1366_ECOLI_624_CITL | Citrate → Acetate + Oxaloacetate | cytosol | - | - | -
ijo1366_ECOLI_260_PPCDC | H+ + (R)-4'-Phosphopantothenoyl-L-cysteine → CO2 + pan4p | cytosol | - | - | -
ijo1366_ECOLI_521_PTPATi | ATP + H+ + pan4p → PPi + dpcoa | cytosol | - | - | -
ijo1366_ECOLI_474_DPCOAK | ATP + dpcoa → ADP + CoA + H+ | cytosol | - | - | -
rxn02016 | H2O + 3alpha,12alpha-Dihydroxy-5beta-chol-6-enoate → Cholate | cytosol | - | - | -
3-hydroxyacyl-CoA dehydrogenase (3-oxododecanoyl-CoA) | NADH + H+ + 3oddcoa ⇌ NAD + 3hddcoa | cytosol | - | - | -
ijo1366_ECOLI_1154_THRAi | L-Threonine → Glycine + Acetaldehyde | cytosol | - | - | -
ijo1366_ECOLI_106_LPLIPAL2G140 | 2-Acyl-sn-glycero-3-phosphoglycerol (n-C14:0) + H2O → H+ + Glycerophosphoglycerol + ttdca | cytosol | - | - | -
ijo1366_ECOLI_84_2AGPEAT140 | 2-Acyl-sn-glycero-3-phosphoethanolamine (n-C14:0) + ATP + ttdca → PPi + AMP + Phosphatidylethanolamine (ditetradecanoyl, n-C14:0) | cytosol | - | - | -
L-methionine-R-sulfoxide reductase | trdrd + L-methionine-R-sulfoxide; C15998 → H2O + L-Methionine + trdox | cytosol | - | - | -
rxn01440 | H2O + O2 + gam ⇌ H2O2 + Glucosaminate | cytosol | - | - | -
NADH:trimethylamine-N-oxide oxidoreductase | H2O + NAD + tma ⇌ NADH + H+ + tmao | cytosol | - | - | -
Ferroxamine reductase | rbflvrd + 2 Generic ferrioxamine-Fe-III → 2 Fe2+ + 2 H+ + Riboflavin + 2 feoxam-un | cytosol | - | - | -
ijo1366_ECOLI_202_ECOAH7 | 3hhdcoa ⇌ H2O + hdcoa | cytosol | - | - | -
ijo1366_ECOLI_1000_PGPP180 | H2O + Phosphatidylglycerophosphate (dioctadecanoyl, n-C18:0) → Phosphate + Phosphatidylglycerol (dioctadecanoyl, n-C18:0) | cytosol | - | - | -
rxn03282 | NAD + 5beta-Cholestane-3alpha,7alpha,26-triol ⇌ NADH + H+ + 3alpha,7alpha-Dihydroxy-5beta-cholestan-26-al | cytosol | - | - | -
ijo1366_ECOLI_533_HEPK2 | ATP + Heptosyl-phospho-heptosyl-heptosyl-kdo2-lipidA → ADP + H+ + Phospho-heptosyl-phospho-heptosyl-heptosyl-kdo2-lipidA | cytosol | - | - | -
ijo1366_ECOLI_945_IMPD | H2O + NAD + imp → NADH + H+ + xmp | cytosol | - | - | -
ijo1366_ECOLI_847_GLBRAN2 | glycogen → Branching glycogen | cytosol | - | - | -
ijo1366_ECOLI_578_GLCP2 | Phosphate + Branching glycogen → Glucose-1-phosphate | cytosol | - | - | -
ijo1366_ECOLI_491_GLGC | ATP + H+ + Glucose-1-phosphate → PPi + ADPglucose | cytosol | - | - | -
ijo1366_ECOLI_178_IPMD | NAD + 3c2hmp → NADH + H+ + 3c4mop | cytosol | - | - | -
ijo1366_ECOLI_180_OMCDC | H+ + 3c4mop → CO2 + 4mop | cytosol | - | - | -
ijo1366_ECOLI_833_ALCD19 | NADH + H+ + glyald ⇌ NAD + glyc | cytosol | - | - | -
ijo1366_ECOLI_447_ATHRDHr | NADP + athr-L ⇌ NADPH + H+ + 2aobut | cytosol | - | - | -
ijo1366_ECOLI_124_AOBUTDs | H+ + 2aobut → CO2 + aact | cytosol | - | - | -
ijo1366_ECOLI_442_ASPO6 | O2 + L-Aspartate → H2O2 + H+ + iasp | cytosol | - | - | -
ijo1366_ECOLI_413_AM4PA | H2O + 1,6-anhydrous-N-Acetylmuramyl-tetrapeptide → L-alanine-D-glutamate-meso-2,6-diaminoheptanedioate-D-alanine + anhm | cytosol | - | - | -
ijo1366_ECOLI_1016_SDPDS | H2O + sl26da → Succinate + 26dap-LL | cytosol | - | - | -
ijo1366_ECOLI_78_DAPE | 26dap-LL ⇌ 26dap-M | cytosol | - | - | -
ijo1366_ECOLI_80_DAPDC | H+ + 26dap-M → CO2 + L-Lysine | cytosol | - | - | -
ijo1366_ECOLI_694_DHORTS | H2O + dhor-S ⇌ H+ + cbasp | cytosol | - | - | -
ijo1366_ECOLI_657_CYSTL | H2O + (2R)-2-azaniumyl-4-{[(2R)-2-azaniumyl-2-carboxylatoethyl]sulfanyl}butanoate → Pyruvate + Homocysteine + NH3 | cytosol | - | - | -
L-Serine hydro-lyase (adding homocysteine) | L-Serine + Homocysteine ⇌ H2O + Cystathionine | cytosol | - | - | -
rxn11673 | NADPH + O2 + H+ + N-Hydroxy-L-tyrosine ⇌ 2 H2O + NADP + CO2 + (Z)-4-Hydroxyphenylacetaldehyde-oxime | cytosol | - | - | -
ijo1366_ECOLI_550_PYDXK | ATP + pydx → ADP + Pyridoxal phosphate + H+ | cytosol | - | - | -
ijo1366_ECOLI_862_GTPCI | H2O + GTP → for + H+ + ahdt | cytosol | - | - | -
ijo1366_ECOLI_361_DNTPPA | H2O + ahdt → PPi + H+ + dhpmp | cytosol | - | - | -
ijo1366_ECOLI_697_DNMPPA | H2O + dhpmp → Phosphate + dhnpt | cytosol | - | - | -
4-Carboxy-2-oxo-3-hexenedioate delta2,delta4-2-oxo,delta3-isomerase | 4-Carboxy-2-oxo-3-hexenedioate ⇌ 4-Carboxy-2-hydroxyhexa-2,4-dienedioate | cytosol | - | - | -
ijo1366_ECOLI_953_GLYOX | H2O + lgt-S → GSH + H+ + lac-D | cytosol | - | - | -
glutathione:NAD+ oxidoreductase | NAD + 2 GSH ⇌ NADH + H+ + gthox | cytosol | - | - | -
ijo1366_ECOLI_168_OMPHHX3 | 3 H2O + 2 ATP + NAD + 2-Octaprenyl-6-methoxyphenol → 2-Octaprenyl-6-methoxy-1,4-benzoquinol + NADH + 2 ADP + 2 Phosphate + 3 H+ | cytosol | - | - | -
Acylphosphatase (C16:0) | H2O + Hexadecanoyl-phosphate (n-C16:0) → Phosphate + 2 H+ + hdca | cytosol | - | - | -
Guanosine 3'-diphosphate 5'-triphosphate 3'-diphosphatase | H2O + gdptp → PPi + GTP | cytosol | - | - | -
ijo1366_ECOLI_1120_PTA2 | Phosphate + Propionyl-CoA → CoA + ppap | cytosol | - | - | -
ijo1366_ECOLI_952_LACZ | H2O + LACT → D-Glucose + gal | cytosol | - | - | -
ijo1366_ECOLI_492_GALKr | ATP + gal ⇌ ADP + H+ + gal1p | cytosol | - | - | -
Cyclic pyranopterin monophosphate synthase | H2O + GTP → PPi + Cyclic pyranopterin monophosphate; C18239 | cytosol | - | - | -
ijo1366_ECOLI_155_MCITD | 2-Methylcitrate → H2O + cis-2-Methylaconitate | cytosol | - | - | -
ijo1366_ECOLI_923_OMPDC | H+ + orot5p → CO2 + ump | cytosol | - | - | -
Aryl-alcohol:oxygen oxidoreductase | O2 + Phenylcarbinol ⇌ H2O2 + Benzaldehyde | cytosol | - | - | -
ijo1366_ECOLI_493_GDPDPK | ATP + gdp → AMP + H+ + ppgpp | cytosol | - | - | -
ijo1366_ECOLI_983_FACOAE181 | H2O + Octadecenoyl-CoA (n-C18:1CoA) → CoA + H+ + Octadecenoate (n-C18:1) | cytosol | - | - | -
ijo1366_ECOLI_99_2AGPEAT181 | 2-Acyl-sn-glycero-3-phosphoethanolamine (n-C18:1) + ATP + Octadecenoate (n-C18:1) → PPi + AMP + Phosphatidylethanolamine (dioctadec-11-enoyl, n-C18:1) | cytosol | - | - | -
ijo1366_ECOLI_418_ADSK | ATP + APS → ADP + 3-phosphoadenylylsulfate + H+ | cytosol | - | - | -
ijo1366_ECOLI_977_NMNDA | H2O + Nicotinamide ribonucleotide → Nicotinate ribonucleotide + NH3 | cytosol | - | - | -
(S)-3-(Imidazol-5-yl)lactate:NADP+ oxidoreductase | NADP + (S)-3-(Imidazol-5-yl)lactate ⇌ NADPH + H+ + Imidazole pyruvate | cytosol | - | - | -
ijo1366_ECOLI_312_AGPR | NADP + Phosphate + acg5sa ⇌ NADPH + H+ + acg5p | cytosol | - | - | -
ijo1366_ECOLI_454_CBMKr | ATP + CO2 + NH3 ⇌ ADP + 2 H+ + cbp | cytosol | - | - | -
ijo1366_ECOLI_437_ASPCT | L-Aspartate + cbp → Phosphate + H+ + cbasp | cytosol | - | - | -
ijo1366_ECOLI_828_G5SADs | glu5sa → H2O + H+ + 1pyr5c | cytosol | - | - | -
ijo1366_ECOLI_61_P5CD | 2 H2O + NAD + 1pyr5c → NADH + L-Glutamate + H+ | cytosol | - | - | -
ijo1366_ECOLI_60_P5CR | NADPH + 2 H+ + 1pyr5c → NADP + L-Proline | cytosol | - | - | -
ijo1366_ECOLI_895_EAR181x | NADH + H+ + Trans-3-cis-11-vacceoyl-[acyl-carrier protein] → NAD + Cis-octadec-11-enoyl-[acyl-carrier protein] (n-C18:1) | cytosol | - | - | -
Glycerol-2-phosphate phosphatase | H2O + Glycerol 2-phosphate; C02979 → Phosphate + glyc | cytosol | - | - | -
ijo1366_ECOLI_941_HXAND | H2O + NAD + HYXN → NADH + H+ + xan | cytosol | - | - | -
ijo1366_ECOLI_325_ACODA | H2O + acorn → Acetate + orn | cytosol | - | - | -
ijo1366_ECOLI_518_ATPHs | H2O + ATP + H+ → ITP + NH3 | cytosol | - | - | -
ITP:D-hexose 6-phosphotransferase | ITP + man ⇌ IDP + man6p | cytosol | - | - | -
ijo1366_ECOLI_439_ADSS | GTP + L-Aspartate + imp → Phosphate + gdp + 2 H+ + dcamp | cytosol | - | - | -
ijo1366_ECOLI_654_CYSDDS | H2O + D-Cysteine → Pyruvate + H2S + NH3 | cytosol | - | - | -
rxn11517 | Cholesterol → 2 H+ + Provitamin D3 | cytosol | - | - | -
ijo1366_ECOLI_399_ADK1 | ATP + AMP ⇌ 2 ADP | cytosol | - | - | -
L-Tryptophan:NAD+ oxidoreductase (deaminating) | H2O + NAD + L-Tryptophan ⇌ NADH + NH3 + H+ + Indolepyruvate | cytosol | - | - | -
L-Tryptophan:NADP+ oxidoreductase (deaminating) | H2O + NADP + L-Tryptophan ⇌ NADPH + NH3 + H+ + Indolepyruvate | cytosol | - | - | -
ijo1366_ECOLI_672_NTD3 | H2O + dcmp → Phosphate + Deoxycytidine | cytosol | - | - | -
ijo1366_ECOLI_861_GTPHs | H2O + GTP + H+ → xtp + NH3 | cytosol | - | - | -
ijo1366_ECOLI_194_ECOAH4 | 3hdcoa ⇌ H2O + (2E)-Decenoyl-CoA | cytosol | - | - | -
ijo1366_ECOLI_630_NTD4 | H2O + CMP → Phosphate + cytd | cytosol | - | - | -
ijo1366_ECOLI_659_CYTD | H2O + H+ + cytd → uri + NH3 | cytosol | - | - | -
ijo1366_R02300 | H2O + methf → H+ + 5-Formyltetrahydrofolate | cytosol | - | - | -
ijo1366_ECOLI_1133_RPI | ribose-5-phosphate ⇌ ru5p-D | cytosol | - | - | -
ijo1366_ECOLI_1137_DB4PS | ru5p-D → for + H+ + db4p | cytosol | - | - | -
ijo1366_ECOLI_1138_A5PISO | ru5p-D ⇌ ara5p | cytosol | - | - | -
ECOLI_21_FE3HOXR3 | rbflvrd + 2 fe3hox → 2 Fe2+ + 2 H+ + Riboflavin + 2 fe3hox-un | cytosol | - | - | -
ijo1366_ECOLI_408_AGM4PCP | H2O + N-Acetyl-D-glucosamine(anhydrous)N-Acetylmuramyl-tetrapeptide → D-Alanine + N-Acetyl-D-glucosamine(anhydrous)N-Acetylmuramyl-tripeptide | cytosol | - | - | -
ijo1366_ECOLI_406_AGM3PA | H2O + N-Acetyl-D-glucosamine(anhydrous)N-Acetylmuramyl-tripeptide → L-alanine-D-glutamate-meso-2,6-diaminoheptanedioate + N-Acetyl-D-glucosamine(anhydrous)N-Acetylmuramic acid | cytosol | - | - | -
ijo1366_ECOLI_404_AGMH | H2O + N-Acetyl-D-glucosamine(anhydrous)N-Acetylmuramic acid → N-Acetyl-D-glucosamine + anhm | cytosol | - | - | -
ECOLI_1152_TDECOAI | Tetradecenoyl-CoA (n-C14:1CoA) → (2E)-Tetradecenoyl-CoA | cytosol | - | - | -
ijo1366_ECOLI_1010_AMPTASEPG | H2O + L-Prolinylglycine → Glycine + L-Proline | cytosol | - | - | -
NADPH:oxygen oxidoreductase | NADPH + O2 + H+ ⇌ NADP + H2O2 | cytosol | - | - | -
ijo1366_ECOLI_1107_NODOx | NADH + 2 O2 + 2 no → NAD + H+ + 2 no3 | cytosol | - | - | -
ijo1366_ECOLI_1082_AMALT4 | Maltose + Maltohexaose → D-Glucose + Maltoheptaose | cytosol | - | - | -
ijo1366_ECOLI_726_E4PD | H2O + NAD + D-Erythrose4-phosphate ⇌ NADH + 2 H+ + 4per | cytosol | - | - | -
ijo1366_ECOLI_258_PERD | NAD + 4per ⇌ NADH + H+ + ohpb | cytosol | - | - | -
ijo1366_ECOLI_510_GLYCK | ATP + glyc-R → ADP + H+ + 3pg | cytosol | - | - | -
ijo1366_ECOLI_541_NADK | ATP + NAD → NADP + ADP + H+ | cytosol | - | - | -
ijo1366_ECOLI_864_NTPP2 | H2O + GTP → PPi + H+ + GMP | cytosol | - | - | -
ijo1366_ECOLI_851_NTD9 | H2O + GMP → Phosphate + gsn | cytosol | - | - | -
Acylphosphatase (C14:1) | H2O + Tetradecanoyl-phosphate (n-C14:1) → Phosphate + 2 H+ + Tetradecenoate (n-C14:1) | cytosol | - | - | -
taxifolin,NADH:oxygen oxidoreductase (8-hydroxylating) | NADH + O2 + H+ + Taxifolin ⇌ H2O + NAD + 2,3-Dihydrogossypetin | cytosol | - | - | -
Fe(III)hydroxamate reductase | 2 fe3hox + Reduced FMN → 2 Fe2+ + fmn + 2 H+ + 2 fe3hox-un | cytosol | - | - | -
ijo1366_ECOLI_486_FMNAT | ATP + fmn + H+ → PPi + FAD | cytosol | - | - | -
ijo1366_ECOLI_762_FMNRx2 | NADPH + fmn + H+ → NADP + Reduced FMN | cytosol | - | - | -
ECOLI_26_FEOXAMR2 | 2 Generic ferrioxamine-Fe-III + Reduced FMN → 2 Fe2+ + fmn + 2 H+ + 2 feoxam-un | cytosol | - | - | -
ijo1366_ECOLI_17_CPGNR2 | 2 cpgn + Reduced FMN → 2 Fe2+ + fmn + 2 H+ + 2 cpgn-un | cytosol | - | - | -
ijo1366_ECOLI_732_FDMO3 | O2 + Ethanesulfonate + Reduced FMN → H2O + fmn + H+ + Acetaldehyde + Sulfite | cytosol | - | - | -
ijo1366_ECOLI_41_SULRi | 3 NADPH + 5 H+ + Sulfite → 3 H2O + 3 NADP + H2S | cytosol | - | - | -
ijo1366_ECOLI_764_FDMO2 | O2 + Reduced FMN + mso3 → H2O + fmn + Formaldehyde + H+ + Sulfite | cytosol | - | - | -
ijo1366_ECOLI_804_GDPMNH | H2O + GDP-mannose → gdp + H+ + man | cytosol | - | - | -
Mannose-1-phosphate guanylyltransferase (GDP) | gdp + H+ + man1p → Phosphate + GDP-mannose | cytosol | - | - | -
GDP-mannose phyrophosphatase | H2O + GDP-mannose → 2 H+ + GMP + man1p | cytosol | - | - | -